Pathway: Metabolic pathways - Mycolicibacterium madagascariense (part 3 of 10)
KEGG pathway mmag01100
Organism: Mycolicibacterium madagascariense (Prokaryotes > Bacteria > Actinomycetota > Mycolicibacterium)
Genes are placed on KEGG's reference pathway by orthology. The organism may not use every step.

Ornithine-ammonia cycle (module M00978, complete in this genome)
1) Ammonia <=> L-Glutamine. ATP + L-Glutamate + Ammonia <=> ADP + Orthophosphate + L-Glutamine (R00253, EC 6.3.1.2). Catalysed by glutamine synthetase: glnA3 (MMAD_03360), MMAD_04010, MMAD_22360, MMAD_29030, glnA_1 (MMAD_29740), glnA_2 (MMAD_34840), glnA_3 (MMAD_34870), glnN (MMAD_37610), glnT (MMAD_50220).
2) L-Glutamine <=> Carbamoyl phosphate. 2 ATP + L-Glutamine + HCO3- + H2O <=> 2 ADP + Orthophosphate + L-Glutamate + Carbamoyl phosphate (R00575, EC 6.3.5.5). Catalysed by carbamoyl-phosphate synthase large subunit: carB (MMAD_25550); carbamoyl-phosphate synthase small subunit: carA (MMAD_25540).
3) Carbamoyl phosphate <=> L-Citrulline. Carbamoyl phosphate + L-Ornithine <=> Orthophosphate + L-Citrulline (R01398, EC 2.1.3.3). Catalysed by ornithine carbamoyltransferase: argF (MMAD_32680).
4) L-Citrulline <=> N-(L-Arginino)succinate. ATP + L-Citrulline + L-Aspartate <=> AMP + Diphosphate + N-(L-Arginino)succinate (R01954, EC 6.3.4.5). Catalysed by argininosuccinate synthase: argG (MMAD_32660).
5) N-(L-Arginino)succinate <=> L-Arginine. N-(L-Arginino)succinate <=> Fumarate + L-Arginine (R01086, EC 4.3.2.1). Catalysed by argininosuccinate lyase: argH (MMAD_32650).
6) L-Arginine <=> CO2 + Ammonia. L-Arginine + 2 H2O <=> L-Ornithine + CO2 + 2 Ammonia (R13308, EC 3.5.3.27). Catalysed by arginine dihydrolase: MMAD_11080.

Mycolic acid biosynthesis, meromycolic acid + alpha-carboxyacyl-CoA + trehalose => TMM => TDM/mAGP/GMM (module M00887, complete in this genome)
1) Very-long-chain acyl-CoA <=> Very-long-chain alpha-carboxyacyl-CoA. ATP + Very-long-chain acyl-CoA + HCO3- <=> ADP + Orthophosphate + Very-long-chain alpha-carboxyacyl-CoA (R13256, EC 6.4.1.-). Catalysed by acetyl-CoA/propionyl-CoA/long-chain acyl-CoA carboxylase, biotin carboxylase, biotin carboxyl carrier protein: MMAD_14390; long-chain acyl-CoA carboxylase carboxyl transferase subunit: accD4 (MMAD_51690); propionyl-CoA/long-chain acyl-CoA carboxylase carboxyl transferase subunit: MMAD_14460; acyl-CoA carboxylase epsilon subunit: MMAD_14450.
2) New starting compound: Meromycolic acid <=> Meromycoloyl-[acp Pks13]. ATP + Meromycolic acid + Acyl-carrier protein <=> AMP + Diphosphate + Meromycoloyl-[acp Pks13] (R13274, EC 6.2.1.-). Catalysed by fatty acyl-AMP ligase FadD32: MMAD_51710.
3) Meromycoloyl-[acp Pks13] + Very-long-chain alpha-carboxyacyl-CoA + alpha,alpha-Trehalose <=> Trehalose mycolic-beta-ketoester. Meromycoloyl-[acp] + Very-long-chain alpha-carboxyacyl-CoA + alpha,alpha-Trehalose <=> Trehalose mycolic-beta-ketoester + CoA + CO2 + Acyl-carrier protein (R13275). Catalysed by polyketide synthase 13: MMAD_51700.
4) Trehalose mycolic-beta-ketoester <=> Trehalose monomycolate. Trehalose monomycolate + NADP+ <=> Trehalose mycolic-beta-ketoester + NADPH + H+ (R13276). Catalysed by mycolic acid reductase: MMAD_38490.
5) Trehalose monomycolate <=> Trehalose dimycolate. 2 Trehalose monomycolate <=> alpha,alpha-Trehalose + Trehalose dimycolate (R13277, EC 2.3.1.122). Catalysed by diacylglycerol O-acyltransferase / trehalose O-mycolyltransferase / mycolyltransferase Ag85: fbpA (MMAD_06310), fbpC (MMAD_09960), fbpB_1 (MMAD_17330), MMAD_29960, fbpB_2 (MMAD_51750), MMAD_52850.
6) From the product of step 4: Trehalose monomycolate <=> mAGP. Trehalose monomycolate + AGP <=> alpha,alpha-Trehalose + mAGP (R13278, EC 2.3.1.-). Catalysed by diacylglycerol O-acyltransferase / trehalose O-mycolyltransferase / mycolyltransferase Ag85: fbpA, fbpC, fbpB_1, MMAD_29960, fbpB_2, MMAD_52850.
7) From the product of step 4: Trehalose monomycolate + D-Glucose <=> Glucose monomycolate. Trehalose monomycolate + D-Glucose <=> alpha,alpha-Trehalose + Glucose monomycolate (R13280, EC 2.3.1.-). Catalysed by diacylglycerol O-acyltransferase / trehalose O-mycolyltransferase / mycolyltransferase Ag85: fbpA, fbpC, fbpB_1, MMAD_29960, fbpB_2, MMAD_52850.

Ornithine biosynthesis, glutamate => ornithine (module M00028, complete in this genome)
1) L-Glutamate <=> N-Acetyl-L-glutamate. Acetyl-CoA + L-Glutamate <=> CoA + N-Acetyl-L-glutamate (R00259, EC 2.3.1.1). Catalysed by amino-acid N-acetyltransferase: MMAD_23130; glutamate N-acetyltransferase / amino-acid N-acetyltransferase: argJ (MMAD_32710); N-acetylglutamate synthase: MMAD_07790.
2) N-Acetyl-L-glutamate <=> N-Acetyl-L-glutamate 5-phosphate. ATP + N-Acetyl-L-glutamate <=> ADP + N-Acetyl-L-glutamate 5-phosphate (R02649, EC 2.7.2.8). Catalysed by acetylglutamate kinase: argB (MMAD_32700).
3) N-Acetyl-L-glutamate 5-phosphate <=> N-Acetyl-L-glutamate 5-semialdehyde. N-Acetyl-L-glutamate 5-semialdehyde + Orthophosphate + NADP+ <=> N-Acetyl-L-glutamate 5-phosphate + NADPH + H+ (R03443, EC 1.2.1.38). Catalysed by N-acetyl-gamma-glutamyl-phosphate reductase: argC (MMAD_32720).
4) N-Acetyl-L-glutamate 5-semialdehyde <=> N-Acetylornithine. N-Acetylornithine + 2-Oxoglutarate <=> N-Acetyl-L-glutamate 5-semialdehyde + L-Glutamate (R02283, EC 2.6.1.11). Catalysed by acetylornithine/N-succinyldiaminopimelate aminotransferase: MMAD_03390, argD.
5) N-Acetylornithine <=> L-Ornithine. N-Acetylornithine + L-Glutamate <=> L-Ornithine + N-Acetyl-L-glutamate (R02282, EC 2.3.1.35). Catalysed by glutamate N-acetyltransferase / amino-acid N-acetyltransferase: argJ.

Guanine ribonucleotide biosynthesis, IMP => GDP,GTP (module M00050, complete in this genome)
1) IMP <=> Xanthosine 5'-phosphate. IMP + NAD+ + H2O <=> Xanthosine 5'-phosphate + NADH + H+ (R01130, EC 1.1.1.205). Catalysed by IMP dehydrogenase: guaB (MMAD_12630), MMAD_12640.
2) Xanthosine 5'-phosphate <=> GMP. ATP + Xanthosine 5'-phosphate + Ammonia <=> AMP + Diphosphate + GMP (R01230, EC 6.3.5.2). Catalysed by GMP synthase (glutamine-hydrolysing): guaA (MMAD_12670). Alternatively: ATP + Xanthosine 5'-phosphate + L-Glutamine + H2O <=> AMP + Diphosphate + GMP + L-Glutamate (R01231, EC 6.3.5.2). Catalysed by GMP synthase (glutamine-hydrolysing): guaA.
3) GMP <=> GDP. ATP + GMP <=> ADP + GDP (R00332, EC 2.7.4.8). Catalysed by guanylate kinase: gmk (MMAD_25590).
4) GDP <=> GTP. ATP + GDP <=> ADP + GTP (R00330, EC 2.7.4.6). Catalysed by nucleoside-diphosphate kinase: ndk.

Pyrimidine ribonucleotide biosynthesis, UMP => UDP/UTP,CDP/CTP (module M00052, complete in this genome)
1) UMP <=> UDP. ATP + UMP <=> ADP + UDP (R00158, EC 2.7.4.22). Catalysed by uridylate kinase: pyrH (MMAD_22040).
2) UDP <=> UTP. ATP + UDP <=> ADP + UTP (R00156, EC 2.7.4.6). Catalysed by nucleoside-diphosphate kinase: ndk.
3) UTP <=> CTP. ATP + UTP + Ammonia <=> ADP + Orthophosphate + CTP (R00571, EC 6.3.4.2). Catalysed by CTP synthase: pyrG (MMAD_32500). Alternatively: ATP + UTP + L-Glutamine + H2O <=> ADP + Orthophosphate + CTP + L-Glutamate (R00573, EC 6.3.4.2). Catalysed by CTP synthase: pyrG.
4) CTP <=> CDP. ATP + CDP <=> ADP + CTP (R00570, EC 2.7.4.6). Catalysed by nucleoside-diphosphate kinase: ndk.

NAD biosynthesis, aspartate => quinolinate => NAD (module M00115, complete in this genome)
1) L-Aspartate <=> Iminoaspartate. L-Aspartate + Oxygen <=> Iminoaspartate + Hydrogen peroxide (R00481, EC 1.4.3.16). Catalysed by L-aspartate oxidase: nadB (MMAD_26910).
2) Iminoaspartate <=> Quinolinate. Quinolinate + 2 H2O + Orthophosphate <=> Iminoaspartate + Glycerone phosphate (R04292, EC 2.5.1.72). Catalysed by quinolinate synthase: nadA (MMAD_26900).
3) Quinolinate <=> Nicotinate D-ribonucleotide. Nicotinate D-ribonucleotide + Diphosphate + CO2 <=> Quinolinate + 5-Phospho-alpha-D-ribose 1-diphosphate (R03348, EC 2.4.2.19). Catalysed by nicotinate-nucleotide pyrophosphorylase (carboxylating): nadC (MMAD_26920).
4) Nicotinate D-ribonucleotide <=> Deamino-NAD+. ATP + Nicotinate D-ribonucleotide <=> Diphosphate + Deamino-NAD+ (R03005, EC 2.7.7.18). Catalysed by nicotinate-nucleotide adenylyltransferase: nadD (MMAD_36930).
5) Deamino-NAD+ <=> NAD+. ATP + Deamino-NAD+ + L-Glutamine + H2O <=> AMP + Diphosphate + NAD+ + L-Glutamate (R00257, EC 6.3.5.1). Catalysed by NAD+ synthase (glutamine-hydrolysing): nadE (MMAD_37050).

Coenzyme A biosynthesis, pantothenate => CoA (module M00120, complete in this genome)
1) Pantothenate <=> D-4'-Phosphopantothenate. ATP + Pantothenate <=> ADP + D-4'-Phosphopantothenate (R03018, EC 2.7.1.33). Catalysed by type I pantothenate kinase: coaA (MMAD_42880); type III pantothenate kinase: coaX (MMAD_49090).
2) D-4'-Phosphopantothenate <=> (R)-4'-Phosphopantothenoyl-L-cysteine. CTP + D-4'-Phosphopantothenate + L-Cysteine <=> CMP + Diphosphate + (R)-4'-Phosphopantothenoyl-L-cysteine (R04231, EC 6.3.2.5). Catalysed by phosphopantothenoylcysteine decarboxylase / phosphopantothenate---cysteine ligase: coaBC (MMAD_25610).
3) (R)-4'-Phosphopantothenoyl-L-cysteine <=> Pantetheine 4'-phosphate. (R)-4'-Phosphopantothenoyl-L-cysteine <=> Pantetheine 4'-phosphate + CO2 (R03269, EC 4.1.1.36). Catalysed by phosphopantothenoylcysteine decarboxylase / phosphopantothenate---cysteine ligase: coaBC.
4) Pantetheine 4'-phosphate <=> Dephospho-CoA. ATP + Pantetheine 4'-phosphate <=> Diphosphate + Dephospho-CoA (R03035, EC 2.7.7.3). Catalysed by pantetheine-phosphate adenylyltransferase: coaD (MMAD_21260).
5) Dephospho-CoA <=> CoA. ATP + Dephospho-CoA <=> ADP + CoA (R00130, EC 2.7.1.24). Catalysed by dephospho-CoA kinase: coaE (MMAD_27400).

Biotin biosynthesis, pimeloyl-ACP/CoA => biotin (module M00123, complete in this genome)
1) Pimeloyl-[acyl-carrier protein] <=> 8-Amino-7-oxononanoate. Pimeloyl-[acyl-carrier protein] + L-Alanine <=> 8-Amino-7-oxononanoate + Acyl-carrier protein + CO2 (R10124, EC 2.3.1.47). Catalysed by 8-amino-7-oxononanoate synthase: bioF (MMAD_26810).
2) New starting compound: Pimeloyl-CoA <=> 8-Amino-7-oxononanoate. Pimeloyl-CoA + L-Alanine <=> 8-Amino-7-oxononanoate + CoA + CO2 (R03210, EC 2.3.1.47). Catalysed by 8-amino-7-oxononanoate synthase: bioF.
3) 8-Amino-7-oxononanoate <=> 7,8-Diaminononanoate. S-Adenosyl-L-methionine + 8-Amino-7-oxononanoate <=> S-Adenosyl-4-methylthio-2-oxobutanoate + 7,8-Diaminononanoate (R03231, EC 2.6.1.62). Catalysed by adenosylmethionine---8-amino-7-oxononanoate aminotransferase: bioA (MMAD_26800).
4) 7,8-Diaminononanoate <=> Dethiobiotin. ATP + 7,8-Diaminononanoate + CO2 <=> ADP + Orthophosphate + Dethiobiotin (R03182, EC 6.3.3.3). Catalysed by dethiobiotin synthetase: bioD (MMAD_26820).
5) Dethiobiotin <=> Biotin. Dethiobiotin + Sulfur donor + 2 S-Adenosyl-L-methionine + 2 e- + 2 H+ <=> Biotin + 2 L-Methionine + 2 5'-Deoxyadenosine (R01078, EC 2.8.1.6). Catalysed by biotin synthase: bioB (MMAD_26850).

Assimilatory sulfate reduction, sulfate => H2S (module M00176, complete in this genome)
1) Sulfate <=> Adenylyl sulfate. ATP + Sulfate <=> Diphosphate + Adenylyl sulfate (R00529, EC 2.7.7.4). Catalysed by bifunctional enzyme CysN/CysC: MMAD_06510, cysNC (MMAD_40810); sulfate adenylyltransferase subunit 2: MMAD_06520, cysD (MMAD_40820).
2) Adenylyl sulfate <=> 3'-Phosphoadenylyl sulfate. ATP + Adenylyl sulfate <=> ADP + 3'-Phosphoadenylyl sulfate (R00509, EC 2.7.1.25). Catalysed by bifunctional enzyme CysN/CysC: MMAD_06510, cysNC.
3) 3'-Phosphoadenylyl sulfate <=> Sulfite. Thioredoxin + 3'-Phosphoadenylyl sulfate <=> Thioredoxin disulfide + Sulfite + Adenosine 3',5'-bisphosphate (R02021, EC 1.8.4.8). Catalysed by phosphoadenosine phosphosulfate reductase: cysH (MMAD_36520).
4) Sulfite <=> Hydrogen sulfide. Hydrogen sulfide + 3 NADP+ + 3 H2O <=> Sulfite + 3 NADPH + 3 H+ (R00858, EC 1.8.1.2). Catalysed by sulfite reductase (NADPH) flavoprotein alpha-component: MMAD_34010. Alternatively: Hydrogen sulfide + 6 Oxidized ferredoxin + 3 H2O <=> Sulfite + 6 Reduced ferredoxin + 6 H+ (R00859, EC 1.8.7.1). Catalysed by sulfite reductase (ferredoxin): MMAD_36510.

Ergothioneine biosynthesis, bacteria, histidine => ergothioneine (module M01062, complete in this genome)
1) L-Glutamate + L-Cysteine <=> gamma-L-Glutamyl-L-cysteine. ATP + L-Glutamate + L-Cysteine <=> ADP + Orthophosphate + gamma-L-Glutamyl-L-cysteine (R00894, EC 6.3.2.2). Catalysed by glutamate---cysteine ligase: egtA (MMAD_50040); glutamate---cysteine ligase / carboxylate-amine ligase: MMAD_03320, MMAD_07850, MMAD_45640.
2) New starting compound: L-Histidine <=> Hercynine. L-Histidine + 3 S-Adenosyl-L-methionine + H+ <=> Hercynine + 3 S-Adenosyl-L-homocysteine (R01169, EC 2.1.1.44). Catalysed by L-histidine Nalpha-methyltransferase: egtD (MMAD_50010).
3) gamma-L-Glutamyl-L-cysteine + Hercynine <=> gamma-L-Glutamyl-S-(hercyn-2-yl)-L-cysteine S-oxide. Hercynine + gamma-L-Glutamyl-L-cysteine + Oxygen <=> gamma-L-Glutamyl-S-(hercyn-2-yl)-L-cysteine S-oxide + H2O (R11013, EC 1.14.99.50). Catalysed by gamma-glutamyl hercynylcysteine S-oxide synthase: egtB (MMAD_50030).
4) gamma-L-Glutamyl-S-(hercyn-2-yl)-L-cysteine S-oxide <=> S-(Hercyn-2-yl)-L-cysteine S-oxide. gamma-L-Glutamyl-S-(hercyn-2-yl)-L-cysteine S-oxide + H2O <=> S-(Hercyn-2-yl)-L-cysteine S-oxide + L-Glutamate (R11021, EC 3.5.1.118). Catalysed by gamma-glutamyl hercynylcysteine S-oxide hydrolase: egtC (MMAD_50020).
5) S-(Hercyn-2-yl)-L-cysteine S-oxide <=> Ergothioneine. S-(Hercyn-2-yl)-L-cysteine S-oxide + Reduced acceptor <=> Ergothioneine + Pyruvate + Ammonia + Acceptor (R11023, EC 4.4.1.36). Catalysed by hercynylcysteine S-oxide lyase: egtE (MMAD_50000).

Galactofuranan biosynthesis, decaprenyl phosphate + UDP-GlcNAc (+ dTDP-Rha/UDP-Galf) => GL-5 (module M00888, complete in this genome)
1) Decaprenol phosphate + UDP-N-acetyl-D-glucosamine <=> GlcNAc-pyrophosphoryldecaprenol. UDP-N-acetyl-D-glucosamine + Decaprenol phosphate <=> UMP + GlcNAc-pyrophosphoryldecaprenol (R12075, EC 2.7.8.35). Catalysed by UDP-GlcNAc:undecaprenyl-phosphate/decaprenyl-phosphate GlcNAc-1-phosphate transferase: wecA (MMAD_40540).
2) GlcNAc-pyrophosphoryldecaprenol + dTDP-L-rhamnose <=> Rhamnosyl-N-acetyl-glucosaminyl-decaprenyl diphosphate. dTDP-L-rhamnose + GlcNAc-pyrophosphoryldecaprenol <=> dTDP + Rhamnosyl-N-acetyl-glucosaminyl-decaprenyl diphosphate (R12077, EC 2.4.1.289). Catalysed by N-acetylglucosaminyl-diphospho-decaprenol L-rhamnosyltransferase: MMAD_14790.
3) Rhamnosyl-N-acetyl-glucosaminyl-decaprenyl diphosphate + UDP-alpha-D-galactofuranose <=> Glycolipid 3. UDP-alpha-D-galactofuranose + Rhamnosyl-N-acetyl-glucosaminyl-decaprenyl diphosphate <=> UDP + Glycolipid 3 (R12078, EC 2.4.1.287). Catalysed by rhamnopyranosyl-N-acetylglucosaminyl-diphospho-decaprenol beta-1,3/1,4-galactofuranosyltransferase: glfT1 (MMAD_51540).
4) Glycolipid 3 <=> Glycolipid 4. UDP-alpha-D-galactofuranose + Glycolipid 3 <=> UDP + Glycolipid 4 (R12079, EC 2.4.1.287). Catalysed by rhamnopyranosyl-N-acetylglucosaminyl-diphospho-decaprenol beta-1,3/1,4-galactofuranosyltransferase: glfT1.
5) Glycolipid 4 <=> Glycolipid 5. UDP-alpha-D-galactofuranose + Glycolipid 4 <=> UDP + Glycolipid 5 (R12080, EC 2.4.1.288). Catalysed by galactofuranosylgalactofuranosylrhamnosyl-N-acetylglucosaminyl-diphospho-decaprenol beta-1,5/1,6-galactofuranosyltransferase: glfT2 (MMAD_51790).

GABA (gamma-Aminobutyrate) shunt (module M00027, complete in this genome)
1) L-Glutamate <=> 4-Aminobutanoate. L-Glutamate <=> 4-Aminobutanoate + CO2 (R00261, EC 4.1.1.15). Catalysed by glutamate decarboxylase: MMAD_12470.
2) 4-Aminobutanoate <=> Succinate semialdehyde. 4-Aminobutanoate + 2-Oxoglutarate <=> Succinate semialdehyde + L-Glutamate (R01648, EC 2.6.1.19). Catalysed by 4-aminobutyrate aminotransferase / (S)-3-amino-2-methylpropionate transaminase / 5-aminovalerate transaminase: gabT (MMAD_24910).
3) Succinate semialdehyde <=> Succinate. Succinate semialdehyde + NAD+ + H2O <=> Succinate + NADH + H+ (R00713, EC 1.2.1.16). Catalysed by succinate-semialdehyde dehydrogenase / glutarate-semialdehyde dehydrogenase: MMAD_45180, MMAD_50980, ssdA (MMAD_55420). Alternatively: Succinate semialdehyde + NADP+ + H2O <=> Succinate + NADPH + H+ (R00714, EC 1.2.1.16, 1.2.1.79). Catalysed by succinate-semialdehyde dehydrogenase / glutarate-semialdehyde dehydrogenase: MMAD_45180, MMAD_50980, ssdA.

Methionine degradation (module M00035, complete in this genome)
1) L-Methionine <=> S-Adenosyl-L-methionine. Orthophosphate + Diphosphate + S-Adenosyl-L-methionine <=> ATP + L-Methionine + H2O (R00177, EC 2.5.1.6). Catalysed by S-adenosylmethionine synthetase: metK (MMAD_25620).
2) S-Adenosyl-L-methionine <=> S-Adenosyl-L-homocysteine. S-Adenosyl-L-methionine + DNA cytosine <=> S-Adenosyl-L-homocysteine + 5-Methylcytosine in DNA (R04858, EC 2.1.1.37). Catalysed by DNA (cytosine-5)-methyltransferase 1: ydiP (MMAD_10010), ydiO (MMAD_10020).
3) S-Adenosyl-L-homocysteine <=> L-Homocysteine. S-Adenosyl-L-homocysteine + H2O <=> Adenosine + L-Homocysteine (R00192, EC 3.13.2.1). Catalysed by adenosylhomocysteinase: ahcY (MMAD_14970).
4) L-Serine + L-Homocysteine <=> L-Cystathionine. L-Serine + L-Homocysteine <=> L-Cystathionine + H2O (R01290, EC 4.2.1.22). Catalysed by cystathionine beta-synthase: MMAD_43050.

Adenine ribonucleotide biosynthesis, IMP => ADP,ATP (module M00049, complete in this genome)
1) IMP <=> N6-(1,2-Dicarboxyethyl)-AMP. GTP + IMP + L-Aspartate <=> GDP + Orthophosphate + N6-(1,2-Dicarboxyethyl)-AMP (R01135, EC 6.3.4.4). Catalysed by adenylosuccinate synthase: purA (MMAD_07250).
2) N6-(1,2-Dicarboxyethyl)-AMP <=> AMP. N6-(1,2-Dicarboxyethyl)-AMP <=> Fumarate + AMP (R01083, EC 4.3.2.2). Catalysed by adenylosuccinate lyase: purB.
3) AMP <=> ADP. ATP + AMP <=> 2 ADP (R00127, EC 2.7.4.3). Catalysed by adenylate kinase: adk (MMAD_11560).
4) ADP <=> ATP. ATP + NDP <=> ADP + Nucleoside triphosphate (R00331, EC 2.7.4.6). Catalysed by nucleoside-diphosphate kinase: ndk.

UDP-Glc biosynthesis, Glc => UDP-Glc (module M00549, complete in this genome)
1) alpha-D-Glucose <=> alpha-D-Glucose 6-phosphate. Reaction R01786 (MMAD_10700), as in step 1 of module M00001. Alternatively: Reaction R02189 (MMAD_23590), as in step 1 of module M00001.
2) alpha-D-Glucose 6-phosphate <=> D-Glucose 1-phosphate. D-Glucose 1-phosphate <=> alpha-D-Glucose 6-phosphate (R00959, EC 5.4.2.2). Catalysed by phosphoglucomutase: pgm (MMAD_18040).
3) D-Glucose 1-phosphate <=> UDP-glucose. UTP + D-Glucose 1-phosphate <=> Diphosphate + UDP-glucose (R00289, EC 2.7.7.9). Catalysed by UTP--glucose-1-phosphate uridylyltransferase: galU (MMAD_44760).

Betaine biosynthesis, choline => betaine (module M00555, complete in this genome)
1) Choline <=> Betaine aldehyde. Choline + Oxygen <=> Betaine aldehyde + Hydrogen peroxide (R01022, EC 1.1.3.17). Catalysed by choline oxidase: MMAD_49040.
2) Betaine aldehyde <=> Betaine. Betaine aldehyde + NAD+ + H2O <=> Betaine + NADH + 2 H+ (R02565, EC 1.2.1.8). Catalysed by betaine-aldehyde dehydrogenase: MMAD_13280, betB (MMAD_49060). Alternatively: Betaine aldehyde + NADP+ + H2O <=> Betaine + NADPH + 2 H+ (R02566, EC 1.2.1.8). Catalysed by betaine-aldehyde dehydrogenase: MMAD_13280, betB. Alternatively: Betaine aldehyde + Oxygen + H2O <=> Betaine + Hydrogen peroxide (R08211, EC 1.1.3.17). Catalysed by choline oxidase: MMAD_49040.

Glycine cleavage system (module M00621, complete in this genome)
1) Glycine + Lipoylprotein <=> [Protein]-S8-aminomethyldihydrolipoyllysine + CO2 (R03425, EC 1.4.4.2). Catalysed by glycine cleavage system P protein (glycine dehydrogenase): gcvP (MMAD_30530).
2) [Protein]-S8-aminomethyldihydrolipoyllysine + Tetrahydrofolate <=> Dihydrolipoylprotein + 5,10-Methylenetetrahydrofolate + Ammonia (R04125, EC 2.1.2.10). Catalysed by glycine cleavage system T protein (aminomethyltransferase): gcvT (MMAD_34750).
3) Dihydrolipoylprotein <=> Lipoylprotein. Dihydrolipoylprotein + NAD+ <=> Lipoylprotein + NADH + H+ (R03815, EC 1.8.1.4). Catalysed by dihydrolipoyl dehydrogenase: lpdA.
4) From the substrate of step 2: Glycine + Tetrahydrofolate <=> Ammonia + 5,10-Methylenetetrahydrofolate. Glycine + Tetrahydrofolate + NAD+ <=> 5,10-Methylenetetrahydrofolate + Ammonia + CO2 + NADH + H+ (R01221, EC 1.4.1.27). Catalysed by glycine cleavage system P protein (glycine dehydrogenase): gcvP; dihydrolipoyl dehydrogenase: lpdA; glycine cleavage system T protein (aminomethyltransferase): gcvT; glycine cleavage system H protein: gcvH (MMAD_30580).

Galactose degradation, Leloir pathway, galactose => alpha-D-glucose-1P (module M00632, complete in this genome)
1) D-Galactose <=> alpha-D-Galactose (R10619, EC 5.1.3.3). Catalysed by aldose 1-epimerase: MMAD_07050.
2) alpha-D-Galactose <=> alpha-D-Galactose 1-phosphate. ATP + alpha-D-Galactose <=> ADP + alpha-D-Galactose 1-phosphate (R01092, EC 2.7.1.6). Catalysed by galactokinase: galK (MMAD_16880).
3) alpha-D-Galactose 1-phosphate + UDP-glucose <=> UDP-alpha-D-galactose + D-Glucose 1-phosphate. UDP-glucose + alpha-D-Galactose 1-phosphate <=> D-Glucose 1-phosphate + UDP-alpha-D-galactose (R00955, EC 2.7.7.12). Catalysed by UDPglucose--hexose-1-phosphate uridylyltransferase: galT (MMAD_16890).
4) UDP-alpha-D-galactose <=> UDP-glucose. UDP-glucose <=> UDP-alpha-D-galactose (R00291, EC 5.1.3.2). Catalysed by UDP-glucose 4-epimerase: MMAD_08620, MMAD_38150, MMAD_48070, MMAD_49350.

Leucine biosynthesis, 2-oxoisovalerate => 2-oxoisocaproate (module M00432, complete in this genome)
1) 3-Methyl-2-oxobutanoic acid + Acetyl-CoA <=> alpha-Isopropylmalate. alpha-Isopropylmalate + CoA <=> Acetyl-CoA + 3-Methyl-2-oxobutanoic acid + H2O (R01213, EC 2.3.3.13). Catalysed by 2-isopropylmalate synthase: leuA (MMAD_50280).
2) alpha-Isopropylmalate => (2R,3S)-3-Isopropylmalate. alpha-Isopropylmalate <=> 2-Isopropylmaleate + H2O (R03968, EC 4.2.1.33). Catalysed by 3-isopropylmalate/(R)-2-methylmalate dehydratase large subunit: leuC (MMAD_21020), MMAD_37010; 3-isopropylmalate/(R)-2-methylmalate dehydratase small subunit: leuD_1 (MMAD_21030), leuD_2 (MMAD_37030). Then: (2R,3S)-3-Isopropylmalate <=> 2-Isopropylmaleate + H2O (R04001, EC 4.2.1.33). Catalysed by 3-isopropylmalate/(R)-2-methylmalate dehydratase large subunit: leuC, MMAD_37010; 3-isopropylmalate/(R)-2-methylmalate dehydratase small subunit: leuD_1, leuD_2.
3) (2R,3S)-3-Isopropylmalate <=> 4-Methyl-2-oxopentanoate. (2R,3S)-3-Isopropylmalate + NAD+ <=> (2S)-2-Isopropyl-3-oxosuccinate + NADH + H+ (R04426, EC 1.1.1.85). Catalysed by 3-isopropylmalate dehydrogenase: leuB (MMAD_20930). Then: 4-Methyl-2-oxopentanoate + CO2 <=> (2S)-2-Isopropyl-3-oxosuccinate (R01652). Non-enzymatic.

Fatty acid biosynthesis, initiation (module M00082, complete in this genome)
1) Acetyl-CoA <=> Malonyl-CoA. ATP + Acetyl-CoA + HCO3- <=> ADP + Orthophosphate + Malonyl-CoA (R00742, EC 6.4.1.2). Catalysed by acetyl-CoA carboxylase, biotin carboxylase subunit: accC (MMAD_09530); acetyl-CoA carboxylase biotin carboxyl carrier protein: MMAD_09540, MMAD_15210; acetyl-CoA/propionyl-CoA/long-chain acyl-CoA carboxylase, biotin carboxylase, biotin carboxyl carrier protein: MMAD_14390; acetyl-CoA/propionyl-CoA carboxylase carboxyl transferase subunit: accD6 (MMAD_35150).
2) Malonyl-CoA <=> Malonyl-[acyl-carrier protein]. Malonyl-CoA + Acyl-carrier protein <=> CoA + Malonyl-[acyl-carrier protein] (R01626, EC 2.3.1.39, 2.3.1.-). Catalysed by [acyl-carrier-protein] S-malonyltransferase: fabD2 (MMAD_10690), fabD (MMAD_35110); fatty acid synthase, bacteria type: MMAD_38630.
3) From the substrate of step 1: Acetyl-CoA <=> Acetyl-[acyl-carrier protein]. Acetyl-CoA + Acyl-carrier protein <=> CoA + Acetyl-[acyl-carrier protein] (R01624, EC 2.3.1.-). Catalysed by fatty acid synthase, bacteria type: MMAD_38630.
4) Acetyl-[acyl-carrier protein] + Malonyl-[acyl-carrier protein] <=> Acetoacetyl-[acp]. Reaction R04355 (fabF, MMAD_28230, MMAD_38630), as in step 1 of module M00083.

dTDP-L-Rha biosynthesis, Glc-1P => dTDP-L-Rha (module M00793, complete in this genome)
1) D-Glucose 1-phosphate <=> dTDP-glucose. dTTP + D-Glucose 1-phosphate <=> Diphosphate + dTDP-glucose (R02328, EC 2.7.7.24). Catalysed by glucose-1-phosphate thymidylyltransferase: rmlA (MMAD_06710), rfbA (MMAD_48210).
2) dTDP-glucose <=> dTDP-4-oxo-6-deoxy-D-glucose. dTDP-glucose <=> dTDP-4-oxo-6-deoxy-D-glucose + H2O (R06513, EC 4.2.1.46). Catalysed by dTDP-glucose 4,6-dehydratase: MMAD_10470.
3) dTDP-4-oxo-6-deoxy-D-glucose <=> dTDP-4-dehydro-beta-L-rhamnose (R06514, EC 5.1.3.13). Catalysed by dTDP-4-dehydrorhamnose 3,5-epimerase/reductase: MMAD_10460.
4) dTDP-4-dehydro-beta-L-rhamnose <=> dTDP-L-rhamnose. dTDP-L-rhamnose + NADP+ <=> dTDP-4-dehydro-beta-L-rhamnose + NADPH + H+ (R02777, EC 1.1.1.133). Catalysed by dTDP-4-dehydrorhamnose reductase: rmlD (MMAD_14770), MMAD_48180; dTDP-4-dehydrorhamnose 3,5-epimerase/reductase: MMAD_10460.

Glycogen biosynthesis, glucose-1P => glycogen/starch (module M00854, complete in this genome)
1) D-Glucose 1-phosphate <=> UDP-glucose. Reaction R00289 (galU), as in step 3 of module M00549.
2) UDP-glucose <=> Amylose. UDP-glucose + Amylose <=> UDP + Amylose (R00292, EC 2.4.1.11). Catalysed by glycogen synthase: MMAD_20490.
3) From the substrate of step 1: D-Glucose 1-phosphate <=> ADP-glucose. ATP + D-Glucose 1-phosphate <=> Diphosphate + ADP-glucose (R00948, EC 2.7.7.27). Catalysed by glucose-1-phosphate adenylyltransferase: glgC (MMAD_41610).
4) ADP-glucose <=> Amylose. Reaction R02421. No gene is listed for this step.
5) Amylose <=> Starch (R02110, EC 2.4.1.18). Catalysed by 1,4-alpha-glucan branching enzyme: glgB (MMAD_40230); 1,4-alpha-glucan branching enzyme: MMAD_20500.

Lipoic acid biosynthesis, plants and bacteria, octanoyl-ACP => dihydrolipoyl-E2/H (module M00881, complete in this genome)
1) Octanoyl-[acp] <=> [Lipoyl-carrier protein E2]-N6-octanoyl-L-lysine. Octanoyl-[acp] + Lipoyl-carrier protein E2 <=> [Lipoyl-carrier protein E2]-N6-octanoyl-L-lysine + Acyl-carrier protein (R12427, EC 2.3.1.181). Catalysed by lipoyl(octanoyl) transferase: lipB (MMAD_34800).
2) [Lipoyl-carrier protein E2]-N6-octanoyl-L-lysine <=> Enzyme N6-(dihydrolipoyl)lysine. [Lipoyl-carrier protein E2]-N6-octanoyl-L-lysine + [Fe-S] cluster scaffold protein carrying a [4Fe-4S]2+ cluster + 2 S-Adenosyl-L-methionine + 2 Reduced [2Fe-2S] ferredoxin + 8 H+ <=> Enzyme N6-(dihydrolipoyl)lysine + [Fe-S] cluster scaffold protein + 2 Hydrogen sulfide + 4 Fe2+ + 2 L-Methionine + 2 5'-Deoxyadenosine + 2 Oxidized [2Fe-2S] ferredoxin (R12423, EC 2.8.1.8). Catalysed by lipoyl synthase: lipA (MMAD_34810).
3) From the substrate of step 1: Octanoyl-[acp] <=> [Glycine cleavage system H]-N6-octanoyl-L-lysine. Octanoyl-[acp] + Glycine cleavage system H <=> [Glycine cleavage system H]-N6-octanoyl-L-lysine + Acyl-carrier protein (R12428, EC 2.3.1.181). Catalysed by lipoyl(octanoyl) transferase: lipB.
4) [Glycine cleavage system H]-N6-octanoyl-L-lysine <=> Dihydrolipoylprotein. [Glycine cleavage system H]-N6-octanoyl-L-lysine + [Fe-S] cluster scaffold protein carrying a [4Fe-4S]2+ cluster + 2 S-Adenosyl-L-methionine + 2 Reduced [2Fe-2S] ferredoxin + 8 H+ <=> Dihydrolipoylprotein + [Fe-S] cluster scaffold protein + 2 Hydrogen sulfide + 4 Fe2+ + 2 L-Methionine + 2 5'-Deoxyadenosine + 2 Oxidized [2Fe-2S] ferredoxin (R12424, EC 2.8.1.8). Catalysed by lipoyl synthase: lipA.

Proline metabolism (module M00972, complete in this genome)
1) L-Ornithine <=> L-Glutamate 5-semialdehyde. L-Ornithine + 2-Oxoglutarate <=> L-Glutamate 5-semialdehyde + L-Glutamate (R00667, EC 2.6.1.13). Catalysed by ornithine--oxo-acid transaminase: rocD (MMAD_11070).
2) L-Glutamate 5-semialdehyde <=> (S)-1-Pyrroline-5-carboxylate. L-Glutamate 5-semialdehyde <=> (S)-1-Pyrroline-5-carboxylate + H2O (R03314). Non-enzymatic.
3) (S)-1-Pyrroline-5-carboxylate <=> L-Proline. L-Proline + NAD+ <=> (S)-1-Pyrroline-5-carboxylate + NADH + H+ (R01248, EC 1.5.1.2). Catalysed by pyrroline-5-carboxylate reductase: proC (MMAD_08600). Alternatively: L-Proline + NADP+ <=> (S)-1-Pyrroline-5-carboxylate + NADPH + H+ (R01251, EC 1.5.1.2). Catalysed by pyrroline-5-carboxylate reductase: proC.
4) L-Proline <=> (S)-1-Pyrroline-5-carboxylate. L-Proline + Quinone <=> (S)-1-Pyrroline-5-carboxylate + Hydroquinone (R01253, EC 1.5.5.2). Catalysed by proline dehydrogenase: MMAD_41810.

Guanine ribonucleotide degradation, GMP => Urate (module M00959, complete in this genome)
1) GMP <=> Guanosine. GMP + H2O <=> Guanosine + Orthophosphate (R01227, EC 3.1.3.5). Catalysed by 5'-nucleotidase: MMAD_21780.
2) Guanosine <=> Guanine. Guanosine + Orthophosphate <=> Guanine + alpha-D-Ribose 1-phosphate (R02147, EC 2.4.2.1). Catalysed by purine-nucleoside phosphorylase: MMAD_13700; purine-nucleoside/S-methyl-5'-thioadenosine phosphorylase / adenosine deaminase: MMAD_34210.
3) Guanine <=> Xanthine. Guanine + H2O <=> Xanthine + Ammonia (R01676, EC 3.5.4.3). Catalysed by guanine deaminase: MMAD_16630.
4) Xanthine <=> Urate. Reaction R02103 (MMAD_10630, MMAD_27720, MMAD_45220, MMAD_10650, MMAD_45230, MMAD_10640, MMAD_45240), as in step 1 of module M00546.

Serine biosynthesis, glycerate-3P => serine (module M00020, complete in this genome)
1) 3-Phospho-D-glycerate <=> 3-Phosphonooxypyruvate. 3-Phospho-D-glycerate + NAD+ <=> 3-Phosphonooxypyruvate + NADH + H+ (R01513, EC 1.1.1.95). Catalysed by D-3-phosphoglycerate dehydrogenase / 2-oxoglutarate reductase: serA_3 (MMAD_20920).
2) 3-Phosphonooxypyruvate <=> O-Phospho-L-serine. O-Phospho-L-serine + 2-Oxoglutarate <=> 3-Phosphonooxypyruvate + L-Glutamate (R04173, EC 2.6.1.52). Catalysed by phosphoserine aminotransferase: serC (MMAD_46140).
3) O-Phospho-L-serine <=> L-Serine. O-Phospho-L-serine + H2O <=> L-Serine + Orthophosphate (R00582, EC 3.1.3.3). Catalysed by phosphoserine phosphatase: serB (MMAD_20360).

Proline biosynthesis, glutamate => proline (module M00015, complete in this genome)
1) L-Glutamate <=> L-Glutamyl 5-phosphate. ATP + L-Glutamate <=> ADP + L-Glutamyl 5-phosphate (R00239, EC 2.7.2.11). Catalysed by glutamate 5-kinase: proB (MMAD_37120).
2) L-Glutamyl 5-phosphate <=> L-Glutamate 5-semialdehyde. L-Glutamate 5-semialdehyde + Orthophosphate + NADP+ <=> L-Glutamyl 5-phosphate + NADPH + H+ (R03313, EC 1.2.1.41). Catalysed by glutamate-5-semialdehyde dehydrogenase: proA (MMAD_36960).
3) L-Glutamate 5-semialdehyde <=> (S)-1-Pyrroline-5-carboxylate. L-Glutamate 5-semialdehyde <=> (S)-1-Pyrroline-5-carboxylate + H2O (R03314). Non-enzymatic.
4) (S)-1-Pyrroline-5-carboxylate <=> L-Proline. Reaction R01251 (proC), as in step 3 of module M00972.

Propanoyl-CoA metabolism, propanoyl-CoA => succinyl-CoA (module M00741, complete in this genome)
1) Propanoyl-CoA <=> (S)-Methylmalonyl-CoA. ATP + Propanoyl-CoA + HCO3- <=> ADP + Orthophosphate + (S)-Methylmalonyl-CoA (R01859, EC 6.4.1.3). Catalysed by acetyl-CoA/propionyl-CoA/long-chain acyl-CoA carboxylase, biotin carboxylase, biotin carboxyl carrier protein: MMAD_14390; acetyl-CoA/propionyl-CoA carboxylase carboxyl transferase subunit: accD6; propionyl-CoA/long-chain acyl-CoA carboxylase carboxyl transferase subunit: MMAD_14460; acyl-CoA carboxylase epsilon subunit: MMAD_14450.
2) (S)-Methylmalonyl-CoA <=> (R)-Methylmalonyl-CoA. (R)-Methylmalonyl-CoA <=> (S)-Methylmalonyl-CoA (R02765, EC 5.1.99.1). Catalysed by methylmalonyl-CoA/ethylmalonyl-CoA epimerase: mce (MMAD_40270).
3) (R)-Methylmalonyl-CoA <=> Succinyl-CoA (R00833, EC 5.4.99.2). Catalysed by methylmalonyl-CoA mutase: mutA (MMAD_26410), MMAD_26420; methylmalonyl-CoA mutase, N-terminal domain: MMAD_39840; methylmalonyl-CoA mutase, C-terminal domain: MMAD_39830.

Pyruvate oxidation, pyruvate => acetyl-CoA (module M00307, complete in this genome)
1) Pyruvate + Thiamin diphosphate => 2-(alpha-Hydroxyethyl)thiamine diphosphate. Pyruvate + Thiamin diphosphate <=> 2-(alpha-Hydroxyethyl)thiamine diphosphate + CO2 (R00014, EC 1.2.4.1, 2.2.1.6). Catalysed by pyruvate dehydrogenase E1 component: MMAD_32320, aceE (MMAD_35090); acetolactate synthase I/II/III large subunit: MMAD_03630, ilvB; acetolactate synthase I/III small subunit: ilvH.
2) 2-(alpha-Hydroxyethyl)thiamine diphosphate + Enzyme N6-(lipoyl)lysine <=> [Dihydrolipoyllysine-residue acetyltransferase] S-acetyldihydrolipoyllysine + Thiamin diphosphate (R03270, EC 1.2.4.1). Catalysed by pyruvate dehydrogenase E1 component: MMAD_32320, aceE.
3) [Dihydrolipoyllysine-residue acetyltransferase] S-acetyldihydrolipoyllysine => Acetyl-CoA + Enzyme N6-(dihydrolipoyl)lysine. Acetyl-CoA + Enzyme N6-(dihydrolipoyl)lysine <=> CoA + [Dihydrolipoyllysine-residue acetyltransferase] S-acetyldihydrolipoyllysine (R02569, EC 2.3.1.12). Catalysed by pyruvate dehydrogenase E2 component (dihydrolipoyllysine-residue acetyltransferase): MMAD_34780.
